Transport in Lentilactobacillus parabuchneri
Subsystem of Lactobacillus parabuchneri strain FAM21809 (Tjmoutinho/Lactobacillus), a genome-scale metabolic model of Lentilactobacillus parabuchneri. It holds 102 reactions and 97 genes.
The model file names no subsystems; reactions are grouped by the subsystem or pathway that their identifiers have in BiGG, VMH, KEGG or MetaCyc, so a group may be only a fragment of its pathway.

1. hydrogenase (ubiquinone-8: 2 protons), EC 1.18.99.1
   2 H+ [cytosol] + H2 [cytosol] + Ubiquinone-8 [cytosol] → 2 H+ [extracellular] + Ubiquinol-8 [cytosol]
   Genes: 152331_._26_._peg_._1771

2. L-methionine R-oxide transport via ABC system
   H2O [cytosol] + ATP [cytosol] + L-methionine R-oxide [extracellular] → ADP [cytosol] + Phosphate [cytosol] + H+ [cytosol] + L-methionine R-oxide [cytosol]
   Genes: (152331_._26_._peg_._1468 or 152331_._26_._peg_._25) and (152331_._26_._peg_._1469 or 152331_._26_._peg_._24)

3. Lead (Pb+2) ABC transporter
   H2O [cytosol] + ATP [cytosol] + Pb [cytosol] → ADP [cytosol] + Phosphate [cytosol] + H+ [cytosol] + Pb [extracellular]
   Genes: 152331_._26_._peg_._1603 or 152331_._26_._peg_._632 or 152331_._26_._peg_._775

4. glycine transport in/out via proton symport, EC 2.A.3.1.-
   Glycine [extracellular] + H+ [extracellular] ⇌ Glycine [cytosol] + H+ [cytosol]
   Genes: 152331_._26_._peg_._2040 or 152331_._26_._peg_._2442 or 152331_._26_._peg_._986

5. oligopeptide-transporting ATPase, EC 3.6.3.23, 3.A.1.5.-
   H2O [cytosol] + ATP [cytosol] + L-alanylglycine [extracellular] → ADP [cytosol] + Phosphate [cytosol] + H+ [cytosol] + L-alanylglycine [cytosol]
   Genes: (152331_._26_._peg_._1150 or 152331_._26_._peg_._1578) or (152331_._26_._peg_._1152 or 152331_._26_._peg_._1576) or (152331_._26_._peg_._1149 or 152331_._26_._peg_._1577) or (152331_._26_._peg_._1153 or 152331_._26_._peg_._1573 or 152331_._26_._peg_._1574 or 152331_._26_._peg_._2068 or 152331_._26_._peg_._2235 or 152331_._26_._peg_._687 or 152331_._26_._peg_._728 or 152331_._26_._peg_._752 or 152331_._26_._peg_._818 or 152331_._26_._peg_._825 or 152331_._26_._peg_._853 or 152331_._26_._peg_._880 or 152331_._26_._peg_._914)

6. Dipeptide transport via ABC system (ala-thr), EC 3.A.1.5.-
   H2O [cytosol] + ATP [cytosol] + ala-L-Thr-L [extracellular] → ADP [cytosol] + Phosphate [cytosol] + H+ [cytosol] + ala-L-Thr-L [cytosol]
   Genes: (152331_._26_._peg_._1150 or 152331_._26_._peg_._1578) or (152331_._26_._peg_._1152 or 152331_._26_._peg_._1576) or (152331_._26_._peg_._1149 or 152331_._26_._peg_._1577) or (152331_._26_._peg_._1153 or 152331_._26_._peg_._1573 or 152331_._26_._peg_._1574 or 152331_._26_._peg_._2068 or 152331_._26_._peg_._2235 or 152331_._26_._peg_._687 or 152331_._26_._peg_._728 or 152331_._26_._peg_._752 or 152331_._26_._peg_._818 or 152331_._26_._peg_._825 or 152331_._26_._peg_._853 or 152331_._26_._peg_._880 or 152331_._26_._peg_._914)

7. Dipeptide transport via ABC system (ala-glu), EC 3.A.1.5.-
   H2O [cytosol] + ATP [cytosol] + ala-L-glu-L [extracellular] → ADP [cytosol] + Phosphate [cytosol] + H+ [cytosol] + ala-L-glu-L [cytosol]
   Genes: (152331_._26_._peg_._1150 or 152331_._26_._peg_._1578) or (152331_._26_._peg_._1152 or 152331_._26_._peg_._1576) or (152331_._26_._peg_._1149 or 152331_._26_._peg_._1577) or (152331_._26_._peg_._1153 or 152331_._26_._peg_._1573 or 152331_._26_._peg_._1574 or 152331_._26_._peg_._2068 or 152331_._26_._peg_._2235 or 152331_._26_._peg_._687 or 152331_._26_._peg_._728 or 152331_._26_._peg_._752 or 152331_._26_._peg_._818 or 152331_._26_._peg_._825 or 152331_._26_._peg_._853 or 152331_._26_._peg_._880 or 152331_._26_._peg_._914)

8. salicin transport via PEP:Pyr PTS
   Phosphoenolpyruvate [cytosol] + Salicin [extracellular] ⇌ Pyruvate [cytosol] + Salicin-6P [cytosol]
   Genes: 152331_._26_._peg_._1760

9. D-glucosamine transport via PEP:Pyr PTS
   Phosphoenolpyruvate [cytosol] + GLUM [extracellular] ⇌ Pyruvate [cytosol] + D-Glucosamine phosphate [cytosol]
   Genes: 152331_._26_._peg_._1760

10. D-fructose transport via PEP:Pyr PTS
   Phosphoenolpyruvate [cytosol] + D-Fructose [extracellular] ⇌ Pyruvate [cytosol] + D-fructose-1-phosphate [cytosol]
   Genes: 152331_._26_._peg_._1760

11. mannitol transport via PEP:Pyr PTS
   Phosphoenolpyruvate [cytosol] + D-Mannitol [extracellular] ⇌ Pyruvate [cytosol] + D-mannitol-1-phosphate [cytosol]
   Genes: 152331_._26_._peg_._1760

12. maltose transport via PEP:Pyr PTS
   Phosphoenolpyruvate [cytosol] + Maltose [extracellular] ⇌ Pyruvate [cytosol] + maltose-6-phosphate [cytosol]
   Genes: 152331_._26_._peg_._1760

13. sucrose transport via PEP:Pyr PTS
   Phosphoenolpyruvate [cytosol] + Sucrose [extracellular] ⇌ Pyruvate [cytosol] + 6-Phosphosucrose [cytosol]
   Genes: 152331_._26_._peg_._1034 and 152331_._26_._peg_._1034 and 152331_._26_._peg_._1760

14. Galactitol transport via PEP:Pyr PTS
   Phosphoenolpyruvate [cytosol] + Dulcose [extracellular] ⇌ Pyruvate [cytosol] + Galactitol 1-phosphate [cytosol]
   Genes: 152331_._26_._peg_._1760

15. N-Acetyl-D-glucosamine transport via PEP:Pyr PTS
   Phosphoenolpyruvate [cytosol] + N-Acetyl-D-glucosamine [extracellular] ⇌ Pyruvate [cytosol] + N-Acetyl-D-glucosamine 6-phosphate [cytosol]
   Genes: 152331_._26_._peg_._1760

16. arbutin transport via PEP:Pyr PTS
   Phosphoenolpyruvate [cytosol] + Ursin [extracellular] ⇌ Pyruvate [cytosol] + Arbutin-6P [cytosol]
   Genes: 152331_._26_._peg_._1760

17. D-sorbitol transport via PEP:Pyr PTS
   Phosphoenolpyruvate [cytosol] + Sorbitol [extracellular] ⇌ Pyruvate [cytosol] + Sorbitol 6-phosphate [cytosol]
   Genes: 152331_._26_._peg_._1760

18. D-mannose transport via PEP:Pyr PTS
   Phosphoenolpyruvate [cytosol] + D-Mannose [extracellular] ⇌ Pyruvate [cytosol] + D-mannose-6-phosphate [cytosol]
   Genes: 152331_._26_._peg_._1909 or (152331_._26_._peg_._1760 and 152331_._26_._peg_._1907 and 152331_._26_._peg_._1907 and 152331_._26_._peg_._1908)

19. D-glucose transport via PEP:Pyr PTS
   D-Glucose [extracellular] + Phosphoenolpyruvate [cytosol] ⇌ Pyruvate [cytosol] + D-glucose-6-phosphate [cytosol]
   Genes: 152331_._26_._peg_._1760

20. trehalose transport via PEP:Pyr PTS
   Phosphoenolpyruvate [cytosol] + TRHL [extracellular] ⇌ Pyruvate [cytosol] + Trehalose 6-phosphate [cytosol]
   Genes: 152331_._26_._peg_._1760

21. Cadmium-translocating P-type ATPase, EC 3.6.3.3, 3.6.3.46, 3.A.3.-.-
   H2O [cytosol] + ATP [cytosol] + Cd2+ [cytosol] → ADP [cytosol] + Phosphate [cytosol] + H+ [cytosol] + Cd2+ [extracellular]
   Genes: 152331_._26_._peg_._1603 or 152331_._26_._peg_._632 or 152331_._26_._peg_._775

22. ATP phosphohydrolase (glycerol-3-phosphate-importing), EC 3.6.3.20, 7.6.2.j
   H2O [cytosol] + ATP [cytosol] + Glycerol-3-phosphate [extracellular] → ADP [cytosol] + Phosphate [cytosol] + H+ [cytosol] + Glycerol-3-phosphate [cytosol]
   Genes: 152331_._26_._peg_._833 or 152331_._26_._peg_._831 or 152331_._26_._peg_._832

23. H2Ot5
   H2O [cytosol] → H2O [extracellular]

24. Na+/glutamate symport
   L-Glutamate [extracellular] + Na+ [extracellular] ⇌ L-Glutamate [cytosol] + Na+ [cytosol]
   Genes: 152331_._26_._peg_._1204

25. NAD(P) transhydrogenase, EC 1.6.1.1
   NADH [cytosol] + NADP [cytosol] + 2 H+ [extracellular] ⇌ NAD [cytosol] + NADPH [cytosol] + 2 H+ [cytosol]
   Genes: (152331_._26_._peg_._1552 or 152331_._26_._peg_._1553) and 152331_._26_._peg_._1554

26. L-arabinose transport via proton symport
   H+ [extracellular] + L-Arabinose [extracellular] ⇌ H+ [cytosol] + L-Arabinose [cytosol]
   Genes: 152331_._26_._peg_._794

27. oligopeptide-transporting ATPase, EC 3.6.3.23, 3.A.1.5.-
   H2O [cytosol] + ATP [cytosol] + Cys-Gly [extracellular] → ADP [cytosol] + Phosphate [cytosol] + H+ [cytosol] + Cys-Gly [cytosol]
   Genes: (152331_._26_._peg_._1150 or 152331_._26_._peg_._1578) or (152331_._26_._peg_._1152 or 152331_._26_._peg_._1576) or (152331_._26_._peg_._1149 or 152331_._26_._peg_._1577) or (152331_._26_._peg_._1153 or 152331_._26_._peg_._1573 or 152331_._26_._peg_._1574 or 152331_._26_._peg_._2068 or 152331_._26_._peg_._2235 or 152331_._26_._peg_._687 or 152331_._26_._peg_._728 or 152331_._26_._peg_._752 or 152331_._26_._peg_._818 or 152331_._26_._peg_._825 or 152331_._26_._peg_._853 or 152331_._26_._peg_._880 or 152331_._26_._peg_._914)

28. D-gluconate transport via proton symport, reversible
   H+ [extracellular] + GLCN [extracellular] ⇌ H+ [cytosol] + GLCN [cytosol]
   Genes: 152331_._26_._peg_._1732 or 152331_._26_._peg_._891

29. Ammonia transport via diffusion
   NH3 [extracellular] ⇌ NH3 [cytosol]
   Genes: 152331_._26_._peg_._591

30. arginine/ornithine antiporter
   L-Arginine [extracellular] + Ornithine [cytosol] ⇌ L-Arginine [cytosol] + Ornithine [extracellular]
   Genes: 152331_._26_._peg_._1522 or 152331_._26_._peg_._480 or 152331_._26_._peg_._855

31. oligopeptide-transporting ATPase, EC 3.6.3.23, 3.A.1.5.-
   H2O [cytosol] + ATP [cytosol] + Gly-Met [extracellular] → ADP [cytosol] + Phosphate [cytosol] + H+ [cytosol] + Gly-Met [cytosol]
   Genes: (152331_._26_._peg_._1150 or 152331_._26_._peg_._1578) or (152331_._26_._peg_._1152 or 152331_._26_._peg_._1576) or (152331_._26_._peg_._1149 or 152331_._26_._peg_._1577) or (152331_._26_._peg_._1153 or 152331_._26_._peg_._1573 or 152331_._26_._peg_._1574 or 152331_._26_._peg_._2068 or 152331_._26_._peg_._2235 or 152331_._26_._peg_._687 or 152331_._26_._peg_._728 or 152331_._26_._peg_._752 or 152331_._26_._peg_._818 or 152331_._26_._peg_._825 or 152331_._26_._peg_._853 or 152331_._26_._peg_._880 or 152331_._26_._peg_._914)

32. phosphate-transporting ATPase, EC 3.6.3.27, 3.A.1.7.-, 7.3.2.1
   H2O [cytosol] + ATP [cytosol] + Phosphate [extracellular] ⇌ ADP [cytosol] + 2 Phosphate [cytosol] + H+ [cytosol]
   Genes: (152331_._26_._peg_._1025 or 152331_._26_._peg_._1279 or 152331_._26_._peg_._1976) and (152331_._26_._peg_._1026 or 152331_._26_._peg_._1977) and (152331_._26_._peg_._1027 or 152331_._26_._peg_._1978) and (152331_._26_._peg_._1028 or 152331_._26_._peg_._1029 or 152331_._26_._peg_._1979 or 152331_._26_._peg_._1980)

33. nonpolar-amino-acid-transporting ATPase, EC 3.6.3.22
   H2O [cytosol] + ATP [cytosol] + L-Methionine [extracellular] → ADP [cytosol] + Phosphate [cytosol] + L-Methionine [cytosol] + H+ [cytosol]
   Genes: (152331_._26_._peg_._1468 or 152331_._26_._peg_._25) and (152331_._26_._peg_._1469 or 152331_._26_._peg_._24)

34. cytochrome oxidase bo3 (ubiquinol-8: 2.5 protons)
   0.5 O2 [cytosol] + 2.5 H+ [cytosol] + Ubiquinol-8 [cytosol] → H2O [cytosol] + 2.5 H+ [extracellular] + Ubiquinone-8 [cytosol]
   Genes: 152331_._26_._peg_._1771 and 152331_._26_._peg_._1772

35. zinc transport via ABC system, EC 3.A.1.15.-, 7.2.2.s
   H2O [cytosol] + ATP [cytosol] + Zn2+ [extracellular] → ADP [cytosol] + Phosphate [cytosol] + Zn2+ [cytosol] + H+ [cytosol]
   Genes: 152331_._26_._peg_._1791

36. oligopeptide-transporting ATPase, EC 3.6.3.23, 3.A.1.5.-
   H2O [cytosol] + ATP [cytosol] + ala-L-asp-L [extracellular] → ADP [cytosol] + Phosphate [cytosol] + H+ [cytosol] + ala-L-asp-L [cytosol]
   Genes: (152331_._26_._peg_._1150 or 152331_._26_._peg_._1578) or (152331_._26_._peg_._1152 or 152331_._26_._peg_._1576) or (152331_._26_._peg_._1149 or 152331_._26_._peg_._1577) or (152331_._26_._peg_._1153 or 152331_._26_._peg_._1573 or 152331_._26_._peg_._1574 or 152331_._26_._peg_._2068 or 152331_._26_._peg_._2235 or 152331_._26_._peg_._687 or 152331_._26_._peg_._728 or 152331_._26_._peg_._752 or 152331_._26_._peg_._818 or 152331_._26_._peg_._825 or 152331_._26_._peg_._853 or 152331_._26_._peg_._880 or 152331_._26_._peg_._914)

37. 2-dehydro-3-deoxy-D-gluconate transport via proton symport, reversible
   H+ [extracellular] + 2-keto-3-deoxygluconate [extracellular] ⇌ H+ [cytosol] + 2-keto-3-deoxygluconate [cytosol]
   Genes: 152331_._26_._peg_._884

38. Gly-Phe ABC transporters, EC 3.A.1.5.-
   H2O [cytosol] + ATP [cytosol] + Gly-Phe [extracellular] → ADP [cytosol] + Phosphate [cytosol] + H+ [cytosol] + Gly-Phe [cytosol]
   Genes: (152331_._26_._peg_._1150 or 152331_._26_._peg_._1578) or (152331_._26_._peg_._1152 or 152331_._26_._peg_._1576) or (152331_._26_._peg_._1149 or 152331_._26_._peg_._1577) or (152331_._26_._peg_._1153 or 152331_._26_._peg_._1573 or 152331_._26_._peg_._1574 or 152331_._26_._peg_._2068 or 152331_._26_._peg_._2235 or 152331_._26_._peg_._687 or 152331_._26_._peg_._728 or 152331_._26_._peg_._752 or 152331_._26_._peg_._818 or 152331_._26_._peg_._825 or 152331_._26_._peg_._853 or 152331_._26_._peg_._880 or 152331_._26_._peg_._914)

39. D-serine transport via proton symport, EC 2.A.3.1.-
   H+ [extracellular] + D-Serine [extracellular] ⇌ H+ [cytosol] + D-Serine [cytosol]
   Genes: 152331_._26_._peg_._2040 or 152331_._26_._peg_._2442 or 152331_._26_._peg_._986

40. SERt2, EC 2.A.42.-.-
   L-Serine [extracellular] + H+ [extracellular] ⇌ L-Serine [cytosol] + H+ [cytosol]
   Genes: 152331_._26_._peg_._2040 or 152331_._26_._peg_._2442 or 152331_._26_._peg_._986

41. D-xylose transport in via proton symport
   H+ [extracellular] + Xylose [extracellular] ⇌ H+ [cytosol] + Xylose [cytosol]
   Genes: 152331_._26_._peg_._794 or (152331_._26_._peg_._1542 or 152331_._26_._peg_._551) or 152331_._26_._peg_._1290

42. D-methionine transport via ABC system, EC 7.4.2.j
   H2O [cytosol] + ATP [cytosol] + D-Methionine [extracellular] → ADP [cytosol] + Phosphate [cytosol] + H+ [cytosol] + D-Methionine [cytosol]
   Genes: (152331_._26_._peg_._1468 or 152331_._26_._peg_._25) and (152331_._26_._peg_._1469 or 152331_._26_._peg_._24)

43. Butyro-betaine ABC transport
   H2O [cytosol] + ATP [cytosol] + Butyro-betaine [extracellular] → ADP [cytosol] + Phosphate [cytosol] + H+ [cytosol] + Butyro-betaine [cytosol]
   Genes: (152331_._26_._peg_._1388 or 152331_._26_._peg_._1709) and (152331_._26_._peg_._1388 or 152331_._26_._peg_._1710) and 152331_._26_._peg_._1708

44. Gly-Cys ABC transporters, EC 3.A.1.5.-
   H2O [cytosol] + ATP [cytosol] + Gly-Cys [extracellular] → ADP [cytosol] + Phosphate [cytosol] + H+ [cytosol] + Gly-Cys [cytosol]
   Genes: (152331_._26_._peg_._1150 or 152331_._26_._peg_._1578) or (152331_._26_._peg_._1152 or 152331_._26_._peg_._1576) or (152331_._26_._peg_._1149 or 152331_._26_._peg_._1577) or (152331_._26_._peg_._1153 or 152331_._26_._peg_._1573 or 152331_._26_._peg_._1574 or 152331_._26_._peg_._2068 or 152331_._26_._peg_._2235 or 152331_._26_._peg_._687 or 152331_._26_._peg_._728 or 152331_._26_._peg_._752 or 152331_._26_._peg_._818 or 152331_._26_._peg_._825 or 152331_._26_._peg_._853 or 152331_._26_._peg_._880 or 152331_._26_._peg_._914)

45. Xanthine ion-coupled transport, EC 2.A.40.-.-
   H+ [extracellular] + XAN [extracellular] ⇌ H+ [cytosol] + XAN [cytosol]
   Genes: 152331_._26_._peg_._347 or 152331_._26_._peg_._489

46. oligopeptide-transporting ATPase, EC 3.6.3.23, 3.A.1.5.-
   H2O [cytosol] + ATP [cytosol] + Gly-Gln [extracellular] → ADP [cytosol] + Phosphate [cytosol] + H+ [cytosol] + Gly-Gln [cytosol]
   Genes: (152331_._26_._peg_._1150 or 152331_._26_._peg_._1578) or (152331_._26_._peg_._1152 or 152331_._26_._peg_._1576) or (152331_._26_._peg_._1149 or 152331_._26_._peg_._1577) or (152331_._26_._peg_._1153 or 152331_._26_._peg_._1573 or 152331_._26_._peg_._1574 or 152331_._26_._peg_._2068 or 152331_._26_._peg_._2235 or 152331_._26_._peg_._687 or 152331_._26_._peg_._728 or 152331_._26_._peg_._752 or 152331_._26_._peg_._818 or 152331_._26_._peg_._825 or 152331_._26_._peg_._853 or 152331_._26_._peg_._880 or 152331_._26_._peg_._914)

47. allantoin transport in via proton symport
   H+ [extracellular] + Allantoin [extracellular] ⇌ H+ [cytosol] + Allantoin [cytosol]
   Genes: 152331_._26_._peg_._1317 or 152331_._26_._peg_._616

48. riboflavin transport in via proton symport
   H+ [extracellular] + Riboflavin [extracellular] ⇌ H+ [cytosol] + Riboflavin [cytosol]
   Genes: 152331_._26_._peg_._2357

49. D-alanine transport via proton symport, EC 2.A.3.1.-
   H+ [extracellular] + D-Alanine [extracellular] ⇌ H+ [cytosol] + D-Alanine [cytosol]
   Genes: (152331_._26_._peg_._2040 or 152331_._26_._peg_._2442 or 152331_._26_._peg_._986) or (152331_._26_._peg_._2040 or 152331_._26_._peg_._2442 or 152331_._26_._peg_._986)

50. D-galactose transport in via proton symport
   H+ [extracellular] + Galactose [extracellular] ⇌ H+ [cytosol] + Galactose [cytosol]
   Genes: 152331_._26_._peg_._794 or 152331_._26_._peg_._909

51. cytosine transport in via proton symport
   H+ [extracellular] + Cytosine [extracellular] ⇌ H+ [cytosol] + Cytosine [cytosol]
   Genes: 152331_._26_._peg_._1317 or 152331_._26_._peg_._616

52. Thiamine transporter
   H+ [extracellular] + Thiamin [extracellular] ⇌ H+ [cytosol] + Thiamin [cytosol]
   Genes: 152331_._26_._peg_._1317 or 152331_._26_._peg_._616

53. L-lysine reversible transport via proton symport
   L-Lysine [extracellular] + H+ [extracellular] ⇌ L-Lysine [cytosol] + H+ [cytosol]
   Genes: 152331_._26_._peg_._1649

54. Glycine betaine transport via ABC system, EC 3.A.1.12.-
   H2O [cytosol] + ATP [cytosol] + BET [extracellular] → ADP [cytosol] + Phosphate [cytosol] + H+ [cytosol] + BET [cytosol]
   Genes: ((152331_._26_._peg_._1388 or 152331_._26_._peg_._1709) and (152331_._26_._peg_._1388 or 152331_._26_._peg_._1710) and 152331_._26_._peg_._1708) or 152331_._26_._peg_._1708

55. Gly-Try ABC transporters, EC 3.A.1.5.-
   H2O [cytosol] + ATP [cytosol] + Gly-Tyr [extracellular] → ADP [cytosol] + Phosphate [cytosol] + H+ [cytosol] + Gly-Tyr [cytosol]
   Genes: (152331_._26_._peg_._1150 or 152331_._26_._peg_._1578) or (152331_._26_._peg_._1152 or 152331_._26_._peg_._1576) or (152331_._26_._peg_._1149 or 152331_._26_._peg_._1577) or (152331_._26_._peg_._1153 or 152331_._26_._peg_._1573 or 152331_._26_._peg_._1574 or 152331_._26_._peg_._2068 or 152331_._26_._peg_._2235 or 152331_._26_._peg_._687 or 152331_._26_._peg_._728 or 152331_._26_._peg_._752 or 152331_._26_._peg_._818 or 152331_._26_._peg_._825 or 152331_._26_._peg_._853 or 152331_._26_._peg_._880 or 152331_._26_._peg_._914)

56. ATP phosphohydrolase (ferric-ion-transporting), EC 3.6.3.30, 7.2.2.e
   H2O [cytosol] + ATP [cytosol] + fe3 [extracellular] → ADP [cytosol] + Phosphate [cytosol] + H+ [cytosol] + fe3 [cytosol]

57. Proton sodium antiport
   H+ [cytosol] + Na+ [extracellular] ⇌ H+ [extracellular] + Na+ [cytosol]
   Genes: (152331_._26_._peg_._1047 or 152331_._26_._peg_._1556) or (152331_._26_._peg_._1347 or 152331_._26_._peg_._2016 or 152331_._26_._peg_._2210) or (152331_._26_._peg_._1347 or 152331_._26_._peg_._2016 or 152331_._26_._peg_._2210)

58. manganese transport in via proton symport, EC 2.A.55.-.-
   Mn2+ [extracellular] + H+ [extracellular] → Mn2+ [cytosol] + H+ [cytosol]
   Genes: 152331_._26_._peg_._345 or 152331_._26_._peg_._600 or 152331_._26_._peg_._803 or 152331_._26_._peg_._821

59. cobalt transport in/out via permease (no H+)
   Co2+ [cytosol] ⇌ Co2+ [extracellular]
   Genes: 152331_._26_._peg_._2041 or 152331_._26_._peg_._344

60. arsenobetaine transport in via ABC system
   H2O [cytosol] + ATP [cytosol] + ARSENOBETAINE [extracellular] → ADP [cytosol] + Phosphate [cytosol] + H+ [cytosol] + ARSENOBETAINE [cytosol]
   Genes: (152331_._26_._peg_._1388 or 152331_._26_._peg_._1709) and (152331_._26_._peg_._1388 or 152331_._26_._peg_._1710) and 152331_._26_._peg_._1708

61. L-methionine S-oxide transport via ABC system
   H2O [cytosol] + ATP [cytosol] + L-Methionine S-oxide [extracellular] → ADP [cytosol] + Phosphate [cytosol] + H+ [cytosol] + L-Methionine S-oxide [cytosol]
   Genes: (152331_._26_._peg_._1468 or 152331_._26_._peg_._25) and (152331_._26_._peg_._1469 or 152331_._26_._peg_._24)

62. Transport of a-ketoglutarate, extracellular, EC 2.A.1.6.-
   2-Oxoglutarate [extracellular] + H+ [extracellular] ⇌ 2-Oxoglutarate [cytosol] + H+ [cytosol]
   Genes: 152331_._26_._peg_._797

63. Mercury (Hg+2) ABC transporter
   H2O [cytosol] + ATP [cytosol] + Hg2+ [cytosol] → ADP [cytosol] + Phosphate [cytosol] + H+ [cytosol] + Hg2+ [extracellular]
   Genes: 152331_._26_._peg_._1603 or 152331_._26_._peg_._632 or 152331_._26_._peg_._775

64. oligopeptide-transporting ATPase, EC 3.6.3.23, 3.A.1.5.-
   H2O [cytosol] + ATP [cytosol] + Ala-Leu [extracellular] → ADP [cytosol] + Phosphate [cytosol] + H+ [cytosol] + Ala-Leu [cytosol]
   Genes: (152331_._26_._peg_._1150 or 152331_._26_._peg_._1578) or (152331_._26_._peg_._1152 or 152331_._26_._peg_._1576) or (152331_._26_._peg_._1149 or 152331_._26_._peg_._1577) or (152331_._26_._peg_._1153 or 152331_._26_._peg_._1573 or 152331_._26_._peg_._1574 or 152331_._26_._peg_._2068 or 152331_._26_._peg_._2235 or 152331_._26_._peg_._687 or 152331_._26_._peg_._728 or 152331_._26_._peg_._752 or 152331_._26_._peg_._818 or 152331_._26_._peg_._825 or 152331_._26_._peg_._853 or 152331_._26_._peg_._880 or 152331_._26_._peg_._914)

65. oligopeptide-transporting ATPase, EC 3.6.3.23
   H2O [cytosol] + ATP [cytosol] + gly-asp-L [extracellular] → ADP [cytosol] + Phosphate [cytosol] + H+ [cytosol] + gly-asp-L [cytosol]
   Genes: (152331_._26_._peg_._1150 or 152331_._26_._peg_._1578) or (152331_._26_._peg_._1152 or 152331_._26_._peg_._1576) or (152331_._26_._peg_._1149 or 152331_._26_._peg_._1577) or (152331_._26_._peg_._1153 or 152331_._26_._peg_._1573 or 152331_._26_._peg_._1574 or 152331_._26_._peg_._2068 or 152331_._26_._peg_._2235 or 152331_._26_._peg_._687 or 152331_._26_._peg_._728 or 152331_._26_._peg_._752 or 152331_._26_._peg_._818 or 152331_._26_._peg_._825 or 152331_._26_._peg_._853 or 152331_._26_._peg_._880 or 152331_._26_._peg_._914)

66. cytochrome oxidase bd (menaquinol-8: 2 protons)
   0.5 O2 [cytosol] + 2 H+ [cytosol] + Menaquinol 8 [cytosol] → H2O [cytosol] + 2 H+ [extracellular] + Menaquinone 8 [cytosol]
   Genes: 152331_._26_._peg_._1771 or 152331_._26_._peg_._1772

67. Hypoxanthine ion-coupled transport
   H+ [extracellular] + HYXN [extracellular] ⇌ H+ [cytosol] + HYXN [cytosol]
   Genes: 152331_._26_._peg_._1186

68. Crotono-betaine ABC transport
   H2O [cytosol] + ATP [cytosol] + crotonobetaine [extracellular] → ADP [cytosol] + Phosphate [cytosol] + H+ [cytosol] + crotonobetaine [cytosol]
   Genes: (152331_._26_._peg_._1388 or 152331_._26_._peg_._1709) and (152331_._26_._peg_._1388 or 152331_._26_._peg_._1710) and 152331_._26_._peg_._1708

69. Dipeptide transport via ABC system (gly-pro-L), EC 3.A.1.5.-
   H2O [cytosol] + ATP [cytosol] + gly-pro-L [extracellular] → ADP [cytosol] + Phosphate [cytosol] + H+ [cytosol] + gly-pro-L [cytosol]
   Genes: (152331_._26_._peg_._1150 or 152331_._26_._peg_._1578) or (152331_._26_._peg_._1152 or 152331_._26_._peg_._1576) or (152331_._26_._peg_._1149 or 152331_._26_._peg_._1577) or (152331_._26_._peg_._1153 or 152331_._26_._peg_._1573 or 152331_._26_._peg_._1574 or 152331_._26_._peg_._2068 or 152331_._26_._peg_._2235 or 152331_._26_._peg_._687 or 152331_._26_._peg_._728 or 152331_._26_._peg_._752 or 152331_._26_._peg_._818 or 152331_._26_._peg_._825 or 152331_._26_._peg_._853 or 152331_._26_._peg_._880 or 152331_._26_._peg_._914)

70. Gly-Leu ABC transporters, EC 3.A.1.5.-
   H2O [cytosol] + ATP [cytosol] + Gly-Leu [extracellular] → ADP [cytosol] + Phosphate [cytosol] + H+ [cytosol] + Gly-Leu [cytosol]
   Genes: (152331_._26_._peg_._1150 or 152331_._26_._peg_._1578) or (152331_._26_._peg_._1152 or 152331_._26_._peg_._1576) or (152331_._26_._peg_._1149 or 152331_._26_._peg_._1577) or (152331_._26_._peg_._1153 or 152331_._26_._peg_._1573 or 152331_._26_._peg_._1574 or 152331_._26_._peg_._2068 or 152331_._26_._peg_._2235 or 152331_._26_._peg_._687 or 152331_._26_._peg_._728 or 152331_._26_._peg_._752 or 152331_._26_._peg_._818 or 152331_._26_._peg_._825 or 152331_._26_._peg_._853 or 152331_._26_._peg_._880 or 152331_._26_._peg_._914)

71. Biotin ABC transporter
   H2O [cytosol] + ATP [cytosol] + BIOT [extracellular] → ADP [cytosol] + Phosphate [cytosol] + H+ [cytosol] + BIOT [cytosol]
   Genes: 152331_._26_._peg_._1730

72. O2 transport via diffusion
   O2 [extracellular] ⇌ O2 [cytosol]

73. Dipeptide transport via ABC system (gly-glu)
   H2O [cytosol] + ATP [cytosol] + gly-glu-L [extracellular] → ADP [cytosol] + Phosphate [cytosol] + H+ [cytosol] + gly-glu-L [cytosol]
   Genes: (152331_._26_._peg_._1150 or 152331_._26_._peg_._1578) or (152331_._26_._peg_._1152 or 152331_._26_._peg_._1576) or (152331_._26_._peg_._1149 or 152331_._26_._peg_._1577) or (152331_._26_._peg_._1153 or 152331_._26_._peg_._1573 or 152331_._26_._peg_._1574 or 152331_._26_._peg_._2068 or 152331_._26_._peg_._2235 or 152331_._26_._peg_._687 or 152331_._26_._peg_._728 or 152331_._26_._peg_._752 or 152331_._26_._peg_._818 or 152331_._26_._peg_._825 or 152331_._26_._peg_._853 or 152331_._26_._peg_._880 or 152331_._26_._peg_._914)

74. oligopeptide-transporting ATPase, EC 3.6.3.23, 3.A.1.5.-
   H2O [cytosol] + ATP [cytosol] + Ala-Gln [extracellular] → ADP [cytosol] + Phosphate [cytosol] + H+ [cytosol] + Ala-Gln [cytosol]
   Genes: (152331_._26_._peg_._1150 or 152331_._26_._peg_._1578) or (152331_._26_._peg_._1152 or 152331_._26_._peg_._1576) or (152331_._26_._peg_._1149 or 152331_._26_._peg_._1577) or (152331_._26_._peg_._1153 or 152331_._26_._peg_._1573 or 152331_._26_._peg_._1574 or 152331_._26_._peg_._2068 or 152331_._26_._peg_._2235 or 152331_._26_._peg_._687 or 152331_._26_._peg_._728 or 152331_._26_._peg_._752 or 152331_._26_._peg_._818 or 152331_._26_._peg_._825 or 152331_._26_._peg_._853 or 152331_._26_._peg_._880 or 152331_._26_._peg_._914)

75. Uracil permease, EC 2.A.40.-.-
   H+ [extracellular] + Uracil [extracellular] ⇌ H+ [cytosol] + Uracil [cytosol]
   Genes: (152331_._26_._peg_._1317 or 152331_._26_._peg_._616) or 152331_._26_._peg_._1514

76. ATP phosphohydrolase (polar-amino-acid-importing), EC 3.6.3.21, 7.4.2.1
   H2O [cytosol] + ATP [cytosol] + L-Glutamine [extracellular] → ADP [cytosol] + Phosphate [cytosol] + L-Glutamine [cytosol] + H+ [cytosol]
   Genes: 152331_._26_._peg_._1563

77. Dipeptide transport via ABC system (met-ala), EC 3.A.1.5.-
   H2O [cytosol] + ATP [cytosol] + met-L-ala-L [extracellular] → ADP [cytosol] + Phosphate [cytosol] + H+ [cytosol] + met-L-ala-L [cytosol]
   Genes: (152331_._26_._peg_._1150 or 152331_._26_._peg_._1578) or (152331_._26_._peg_._1152 or 152331_._26_._peg_._1576) or (152331_._26_._peg_._1149 or 152331_._26_._peg_._1577) or (152331_._26_._peg_._1153 or 152331_._26_._peg_._1573 or 152331_._26_._peg_._1574 or 152331_._26_._peg_._2068 or 152331_._26_._peg_._2235 or 152331_._26_._peg_._687 or 152331_._26_._peg_._728 or 152331_._26_._peg_._752 or 152331_._26_._peg_._818 or 152331_._26_._peg_._825 or 152331_._26_._peg_._853 or 152331_._26_._peg_._880 or 152331_._26_._peg_._914)

78. Dipeptide transport via ABC system (gly-asn), EC 3.A.1.5.-
   H2O [cytosol] + ATP [cytosol] + gly-asn-L [extracellular] → ADP [cytosol] + Phosphate [cytosol] + H+ [cytosol] + gly-asn-L [cytosol]
   Genes: (152331_._26_._peg_._1150 or 152331_._26_._peg_._1578) or (152331_._26_._peg_._1152 or 152331_._26_._peg_._1576) or (152331_._26_._peg_._1149 or 152331_._26_._peg_._1577) or (152331_._26_._peg_._1153 or 152331_._26_._peg_._1573 or 152331_._26_._peg_._1574 or 152331_._26_._peg_._2068 or 152331_._26_._peg_._2235 or 152331_._26_._peg_._687 or 152331_._26_._peg_._728 or 152331_._26_._peg_._752 or 152331_._26_._peg_._818 or 152331_._26_._peg_._825 or 152331_._26_._peg_._853 or 152331_._26_._peg_._880 or 152331_._26_._peg_._914)

79. Potassium uptake, EC 1.A.1.-.-
   K+ [extracellular] ⇌ K+ [cytosol]
   Genes: 152331_._26_._peg_._2455

80. Lactose transport via proton symport
   H+ [extracellular] + LACT [extracellular] ⇌ H+ [cytosol] + LACT [cytosol]
   Genes: 152331_._26_._peg_._1532

81. oligopeptide-transporting ATPase, EC 3.6.3.23, 3.A.1.5.-
   H2O [cytosol] + ATP [cytosol] + Ala-His [extracellular] → ADP [cytosol] + Phosphate [cytosol] + H+ [cytosol] + Ala-His [cytosol]
   Genes: (152331_._26_._peg_._1150 or 152331_._26_._peg_._1578) or (152331_._26_._peg_._1152 or 152331_._26_._peg_._1576) or (152331_._26_._peg_._1149 or 152331_._26_._peg_._1577) or (152331_._26_._peg_._1153 or 152331_._26_._peg_._1573 or 152331_._26_._peg_._1574 or 152331_._26_._peg_._2068 or 152331_._26_._peg_._2235 or 152331_._26_._peg_._687 or 152331_._26_._peg_._728 or 152331_._26_._peg_._752 or 152331_._26_._peg_._818 or 152331_._26_._peg_._825 or 152331_._26_._peg_._853 or 152331_._26_._peg_._880 or 152331_._26_._peg_._914)

82. thiamine transport via ABC system, EC 7.6.2.p
   H2O [cytosol] + ATP [cytosol] + Thiamin [extracellular] → ADP [cytosol] + Phosphate [cytosol] + H+ [cytosol] + Thiamin [cytosol]
   Genes: 152331_._26_._peg_._1431 and 152331_._26_._peg_._1432

83. CO2 transporter via diffusion
   CO2 [extracellular] ⇌ CO2 [cytosol]

84. 4-Hydroxybenzoate transport via proton symport
   H+ [extracellular] + 4-Hydroxybenzoate [extracellular] → H+ [cytosol] + 4-Hydroxybenzoate [cytosol]

85. sulfate transport in via proton symport, EC 2.A.53.-.-
   Sulfate [extracellular] + H+ [extracellular] → Sulfate [cytosol] + H+ [cytosol]

86. Octadecanoate transport via proton symport
   H+ [extracellular] + ocdca [extracellular] → H+ [cytosol] + ocdca [cytosol]

87. Pantothenate sodium symporter
   PAN [extracellular] + Na+ [extracellular] → PAN [cytosol] + Na+ [cytosol]

88. NADH dehydrogenase (demethylmenaquinone-8 & 2.8 protons), EC 1.6.5.3
   NAD [cytosol] + 2.8 H+ [extracellular] + 2-Demethylmenaquinol 8 [cytosol] → NADH [cytosol] + 3.8 H+ [cytosol] + 2-Demethylmenaquinone 8 [cytosol]

89. Menaquinone transport
   Menaquinone 7 [extracellular] → Menaquinone 7 [cytosol]

90. calcium transport in/out via proton antiporter, EC 2.A.19.-.-
   Ca2+ [extracellular] + H+ [cytosol] → Ca2+ [cytosol] + H+ [extracellular]

91. L-valine transport in via proton symport
   H+ [extracellular] + L-Valine [extracellular] → H+ [cytosol] + L-Valine [cytosol]

92. spermidine transport via ABC system, EC 3.6.3.31
   H2O [cytosol] + ATP [cytosol] + Spermidine [extracellular] → ADP [cytosol] + Phosphate [cytosol] + H+ [cytosol] + Spermidine [cytosol]

93. Dinucleoside transport (dGTP)
   dGTP [extracellular] → dGTP [cytosol]

94. chlorideion transport out via diffusion
   Cl- [extracellular] → Cl- [cytosol]

95. Heme transport via ABC system
   H2O [cytosol] + ATP [cytosol] + Heme [extracellular] → ADP [cytosol] + Phosphate [cytosol] + Heme [cytosol] + H+ [cytosol]

96. NMN permease
   Nicotinamide ribonucleotide [extracellular] → Nicotinamide ribonucleotide [cytosol]

97. folate transport via proton simport
   H+ [extracellular] + Folate [extracellular] → H+ [cytosol] + Folate [cytosol]

98. Branched chain amino acid:H+ symporter (Isoleucine)
   H+ [extracellular] + L-Isoleucine [extracellular] → H+ [cytosol] + L-Isoleucine [cytosol]

99. Copper transport via ABC system
   H2O [cytosol] + ATP [cytosol] + Cu2+ [extracellular] → ADP [cytosol] + Phosphate [cytosol] + Cu2+ [cytosol] + H+ [cytosol]
   Genes: 152331_._26_._peg_._1603 or 152331_._26_._peg_._632 or 152331_._26_._peg_._775

100. Copper-transporting ATPase, EC 3.6.3.-, 3.6.3.4, 3.A.3.-.-
   H2O [cytosol] + ATP [cytosol] + Cu2+ [cytosol] → ADP [cytosol] + Phosphate [cytosol] + Cu2+ [extracellular] + H+ [cytosol]
   Genes: 152331_._26_._peg_._1603 or 152331_._26_._peg_._632 or 152331_._26_._peg_._775

101. Mg2+-importing ATPase, EC 3.6.3.2, 7.2.2.m
   H2O [cytosol] + ATP [cytosol] + Mg [extracellular] → ADP [cytosol] + Phosphate [cytosol] + H+ [cytosol] + Mg [cytosol]

102. magnesium transport in/out via permease (no H+), EC 1.A.35.-.-
   Mg [cytosol] ⇌ Mg [extracellular]
   Genes: 152331_._26_._peg_._2041 or 152331_._26_._peg_._344